Cardiolipin Biosynthesis CL(11:0/22:0/24:0/a-25:0) (SMP0260021)

Organism: Mus musculus
Category: Metabolite Pathway / Metabolic

Description
Cardiolipin (CL) is an important component of the inner mitochondrial membrane where it constitutes about 20% of the total lipid composition. It is essential for the optimal function of numerous enzymes that are involved in mitochondrial energy metabolism (Wikipedia). Cardiolipin biosynthesis occurs mainly in the mitochondria, but there also exists an alternative synthesis route for CDP-diacylglycerol that takes place in the endoplasmic reticulum. This second route may supplement this pathway. All membrane-localized enzymes are coloured dark green in the image. First, dihydroxyacetone phosphate (or glycerone phosphate) from glycolysis is used by the cytosolic enzyme glycerol-3-phosphate dehydrogenase [NAD(+)] to synthesize sn-glycerol 3-phosphate. Second, the mitochondrial outer membrane enzyme glycerol-3-phosphate acyltransferase esterifies an acyl-group to the sn-1 position of sn-glycerol 3-phosphate to form 1-acyl-sn-glycerol 3-phosphate (lysophosphatidic acid or LPA). Third, the enzyme 1-acyl-sn-glycerol-3-phosphate acyltransferase converts LPA into phosphatidic acid (PA or 1,2-diacyl-sn-glycerol 3-phosphate) by esterifying an acyl-group to the sn-2 position of the glycerol backbone. PA is then transferred to the inner mitochondrial membrane to continue cardiolipin synthesis. Fourth, magnesium-dependent phosphatidate cytidylyltransferase catalyzes the conversion of PA into CDP-diacylglycerol. Fifth, CDP-diacylglycerol--glycerol-3-phosphate 3-phosphatidyltransferase synthesizes phosphatidylglycerophosphate (PGP). Sixth, phosphatidylglycerophosphatase and protein-tyrosine phosphatase dephosphorylates PGP to form phosphatidylglycerol (PG). Last, cardiolipin synthase catalyzes the synthesis of cardiolipin by transferring a phosphatidyl group from a second CDP-diacylglycerol to PG. It requires a divalent metal cation cofactor.

References
PMID 3027100, PMID 3755721, PMID 3015943, PMID 1721057, PMID 16682971, PMID 16141072